One subsystem of iBB1018 (extrevaro/e-merlin), a genome-scale metabolic model of Bacillus subtilis subsp. subtilis str. 168: 4 reactions and 16 genes.
The model file names no subsystems; reactions are grouped by the subsystem or pathway that their identifiers have in BiGG, VMH, KEGG or MetaCyc, so a group may be only a fragment of its pathway.

1. ATP synthase (four protons for one ATP), EC 3.6.3.14
   ADP [cytosol] + 4 H [extracellular space] + Phosphate [cytosol] <=> ATP [cytosol] + 3 H [cytosol] + H2O [cytosol]
   Genes: atpC and atpD and atpG and atpA and atpH and atpF and atpE and atpB and atpI

2. glycerol-3-phosphate dehydrogenase (menaquinone 7)
   Glycerol-3-phosphate + Menaquinone_7 => Glycerone-phosphate + Menaquinol 7  (cytosol)
   Genes: glpD

3. ammonium-hydroxideNADP+ oxidoreductase, EC 1.7.1.15, 1.7.1.4
   5 H + 3 Nicotinamide adenine dinucleotide reduced + Nitrite => 2 H2O + 3 Nicotinamide adenine dinucleotide + NH3  (cytosol)
   Genes: nasE and nasD and nasC and nasB

4. Thioredoxin reductase (NADPH), EC 1.6.4.5, 1.8.1.9
   H + Nicotinamide adenine dinucleotide phosphate reduced + Oxidized_thioredoxin => Nicotinamide adenine dinucleotide phosphate + Reduced_thioredoxin  (cytosol)
   Genes: trxBB and trxB

Genes: atpC, atpD, atpG, atpA, atpH, atpF, atpE, atpB, atpI, glpD, nasE, nasD, nasC, nasB, trxBB, trxB

Subsystem: Oxidative Phosphorylation